KBase model GCF_000015045.1: Valine, leucine and isoleucine biosynthesis
Organism: Pelobacter propionicus DSM 2379
8 reactions and 8 genes.
The model file names no subsystems; reactions are grouped by the subsystem or pathway that their identifiers have in BiGG, VMH, KEGG or MetaCyc, so a group may be only a fragment of its pathway.

1. acetyl-CoA:3-methyl-2-oxobutanoate C-acetyltransferase (thioester-hydrolysing, carboxymethyl-forming), EC 2.3.3.13, 4.1.3.12
   H2O + Acetyl-CoA + 3-Methyl-2-oxobutanoate → CoA + H+ + 2-Isopropylmalate  (cytosol)
   Genes: PPRO_RS02335

2. 2-Isopropylmalate hydro-lyase, EC 4.2.1.33
   2-Isopropylmalate ⇌ H2O + 2-Isopropylmaleate  (cytosol)
   Genes: (PPRO_RS09560 and PPRO_RS03035) or (PPRO_RS09555 and PPRO_RS03040) or (PPRO_RS03035 and PPRO_RS09555 and PPRO_RS09560 and PPRO_RS03040)

3. 3-Isopropylmalate hydro-lyase, EC 4.2.1.33
   3-Isopropylmalate ⇌ H2O + 2-Isopropylmaleate  (cytosol)
   Genes: (PPRO_RS09560 and PPRO_RS03035) or (PPRO_RS09555 and PPRO_RS03040) or (PPRO_RS03035 and PPRO_RS09555 and PPRO_RS09560 and PPRO_RS03040)

4. (S)-2-Aceto-2-hydroxybutanoate:NADP+ oxidoreductase (isomerizing), EC 1.1.1.86, 5.4.99.3
   2-Aceto-2-hydroxybutanoate ⇌ (R)-3-Hydroxy-3-methyl-2-oxopentanoate  (cytosol)
   Genes: PPRO_RS12620

5. (R)-2,3-Dihydroxy-3-methylpentanoate:NADP+ oxidoreductase (isomerizing), EC 1.1.1.86
   NADP + 2,3-Dihydroxy-3-methylvalerate ⇌ NADPH + H+ + (R)-3-Hydroxy-3-methyl-2-oxopentanoate  (cytosol)
   Genes: PPRO_RS12620

6. 3-Isopropylmalate:NAD+ oxidoreductase, EC 1.1.1.85
   NAD + 3-Isopropylmalate ⇌ NADH + H+ + 2-isopropyl-3-oxosuccinate  (cytosol)
   Genes: PPRO_RS00220

7. (R)-2,3-Dihydroxy-3-methylpentanoate hydro-lyase, EC 4.2.1.9
   2,3-Dihydroxy-3-methylvalerate → H2O + 3MOP  (cytosol)
   Genes: PPRO_RS12640

8. (R)-2,3-Dihydroxy-3-methylbutanoate:NADP+ oxidoreductase (isomerizing), EC 1.1.1.86
   NADP + 2,3-Dihydroxy-isovalerate ⇌ NADPH + H+ + 2-Oxo-3-hydroxyisovalerate  (cytosol)
   Genes: PPRO_RS12620